Thiamine metabolism in Cutibacterium acnes HL096PA1
Subsystem of 1134454.3 (emmamglass/PATHGENN), a genome-scale metabolic model of Cutibacterium acnes HL096PA1. It holds 10 reactions and 13 genes.
The model file names no subsystems; reactions are grouped by the subsystem or pathway that their identifiers have in BiGG, VMH, KEGG or MetaCyc, so a group may be only a fragment of its pathway.
Gene identifiers with a prefix, such as pak:HMPREF0675_3113, appear to be sequence matches in KEGG and can belong to other species.

reaction | equation | compartment | EC | gene rule | PMID
Hydroxymethylpyrimidine Kinase (Phosphorylating) | Toxopyrimidine + ATP <-> ADP + H+ + 4-Amino-5-phosphomethyl-2-methylpyrimidine | cytosol | 2.7.1.49 | pak:HMPREF0675_3113 | -
Hydroxymethylpyrimidine Phosphokinase | 4-Amino-5-phosphomethyl-2-methylpyrimidine + ATP <-> 4-Amino-2-methyl-5-diphosphomethylpyrimidine + ADP | cytosol | 2.7.4.7 | pak:HMPREF0675_3113 | -
Tmp-Ppase | 4-Methyl-5--2-phosphoethyl-thiazole + H+ + 4-Amino-2-methyl-5-diphosphomethylpyrimidine <-> PPi + Thiamine phosphate | cytosol | 2.5.1.3 | pak:HMPREF0675_3116 or mett:CIT01_02140 or pach:PAGK_1263 | -
ATP:thiamin-phosphate phosphotransferase | Thiamine phosphate + ATP -> TPP + ADP | cytosol | 2.7.4.16 | pac:PPA1357 | -
Thiamin Diphosphate Phosphohydrolase | H2O + TPP <-> Phosphate + H+ + Thiamine phosphate | cytosol | 3.6.1.15 | psuu:Psuf_007680 or pach:PAGK_0885 | -
Rxnqt-4191.D | H2O + Thiamine phosphate -> Thiamin + Phosphate + H+ | cytosol | 3.1.3.-, 3.1.3.100, 3.1.3.2 | llm:llmg_1854 or psuu:Psuf_007680 or pach:PAGK_0885 | -
1-Deoxy-D-Xylulose-5-Phosphate Synthase | Pyruvate + H+ + Glyceraldehyde3-phosphate -> CO2 + 1-deoxy-D-xylulose5-phosphate | cytosol | 2.2.1.7 | pac:PPA1062 | -
Thiamin Hydrolase | 4-Methyl-5--2-hydroxyethyl-thiazole + Toxopyrimidine -> H2O + Thiamin | cytosol | 3.5.99.2 | pac:PPA1507 | -
glycine oxidase | Glycine -> Iminoglycine + 2 H+ | cytosol | 1.4.3.19 | pach:PAGK_0539 | -
Hydroxyethylthiazole Kinase | ATP + 4-Methyl-5--2-hydroxyethyl-thiazole <-> ADP + H+ + 4-Methyl-5--2-phosphoethyl-thiazole | cytosol | 2.7.1.50 | pra:PALO_10060 or pach:PAGK_1264 | -

Genes: pac:PPA1357, pak:HMPREF0675_3113, pac:PPA1062, pak:HMPREF0675_3116, mett:CIT01_02140, pach:PAGK_1263, llm:llmg_1854, psuu:Psuf_007680, pach:PAGK_0885, pac:PPA1507, pach:PAGK_0539, pra:PALO_10060, pach:PAGK_1264